blankName (saracardoso/Metabolic_Models): Beta oxidation of poly-unsaturated fatty acids (mitochondrial)
Organism: Homo sapiens
22 reactions and 11 genes.

- 3-oxo-10(R)-hydroxy-octadeca-(6E,8E,12Z)-trienoate + CoA => 8(R)-hydroxy-hexadeca-(4E,6E,10Z)-trienoate + acetyl-CoA in the mitochondria. MAR01174 (EC 2.3.1.16, 1.1.1.211), encoded by HADHA and HADHB and ACAA2. PMID 11356170.
- 8(R)-hydroxy-hexadeca-(4E,6E,10Z)-trienoate + O2 => 8(R)-hydroxy-hexadeca-(2E,4E,6E,10Z)-tetraenoate + H2O2 in the mitochondria. MAR01175 (EC 1.3.3.6), encoded by ACOX3 or ACOX1. PMID 11356170.
- 8(R)-hydroxy-hexadeca-(2E,4E,6E,10Z)-tetraenoate + H+ + NADPH => 8(R)-hydroxy-hexadeca-(2E,6E,10Z)-trienoate + NADP+ in the mitochondria. MAR01176 (EC 1.3.1.34), encoded by DECR1 or DECR2. PMID 11356170.
- 8(R)-hydroxy-hexadeca-(2E,6E,10Z)-trienoate + H2O => 3(S),8(R)-dihydroxy-(6E,10Z)-hexadecadienoate in the mitochondria. MAR01177 (EC 4.2.1.17), encoded by HADHA and EHHADH and ECHS1. PMID 11356170.
- 3(S),8(R)-dihydroxy-(6E,10Z)-hexadecadienoate + NAD+ => 3-oxo-8(R)-hydroxy-hexadeca-(6E,10Z)-dienoate + H+ + NADH in the mitochondria. MAR01178 (EC 1.1.1.35, 1.1.1.211), encoded by HSD17B10 and HADHA and HADH. PMID 11356170.
- 3-oxo-8(R)-hydroxy-hexadeca-(6E,10Z)-dienoate + CoA => 6(R)-hydroxy-tetradeca-(4E,8Z)-dienoate + acetyl-CoA in the mitochondria. MAR01179 (EC 2.3.1.16, 1.1.1.211), encoded by HADHA and HADHB and ACAA2. PMID 11356170.
- 6(R)-hydroxy-tetradeca-(4E,8Z)-dienoate + O2 => 6(R)-hydroxy-tetradeca-(2E,4E,8Z)-trienoate + H2O2 in the mitochondria. MAR01180 (EC 1.3.3.6), encoded by ACOX3 or ACOX1. PMID 11356170.
- 6(R)-hydroxy-tetradeca-(2E,4E,8Z)-trienoate + H+ + NADPH <=> 6(R)-hydroxy-tetradeca-(2E,8Z)-dienoate + NADP+ in the mitochondria. MAR01181 (EC 1.3.1.34), encoded by DECR1 or DECR2. PMID 11356170.
- 6(R)-hydroxy-tetradeca-(2E,8Z)-dienoate + H2O => 3(S),6(R)-dihydroxy-tetradec-(8Z)-enoate in the mitochondria. MAR01182 (EC 4.2.1.17), encoded by HADHA and EHHADH and ECHS1. PMID 11356170.
- 3(S),6(R)-dihydroxy-tetradec-(8Z)-enoate + NAD+ => 3-oxo-6(R)-hydroxy-tetradec-8-cis-enoate + H+ + NADH in the mitochondria. MAR01183 (EC 1.1.1.35, 1.1.1.211), encoded by HSD17B10 and HADHA and HADH. PMID 11356170.
- 3-oxo-6(R)-hydroxy-tetradec-8-cis-enoate + CoA => 4(R)-hydroxy-dodec-(6Z)-enoate + acetyl-CoA in the mitochondria. MAR01184 (EC 2.3.1.16, 1.1.1.211), encoded by HADHA and HADHB and ACAA2. PMID 11356170.
- 3-oxo-8(S)-hydroxy-hexadeca-(6E,10Z)-dienoate + CoA <=> 6(S)-hydroxy-tetradeca-(4E,8Z)-dienoate + acetyl-CoA in the mitochondria. MAR01221 (EC 2.3.1.16, 1.1.1.211), encoded by HADHA and HADHB and ACAA2. PMID 11356170.
- 6(S)-hydroxy-tetradeca-(4E,8Z)-dienoate + O2 => 6(S)-hydroxy-tetradeca-(2E,4E,8Z)-trienoate + H2O2 in the mitochondria. MAR01223 (EC 1.3.3.6), encoded by ACOX3 or ACOX1. PMID 11356170.
- 6(S)-hydroxy-tetradeca-(2E,4E,8Z)-trienoate + H+ + NADPH <=> 6(S)-hydroxy-tetradeca-(2E,8Z)-dienoate + NADP+ in the mitochondria. MAR01222 (EC 1.3.1.34), encoded by DECR1 or DECR2. PMID 11356170.
- 6(S)-hydroxy-tetradeca-(2E,8Z)-dienoate + H2O => 3(S),6(S)-dihydroxy-tetradec-(8Z)-enoate in the mitochondria. MAR01224 (EC 4.2.1.17), encoded by HADHA and EHHADH and ECHS1. PMID 11356170.
- 3(S),6(S)-dihydroxy-tetradec-(8Z)-enoate + NAD+ => 3-oxo-6(S)-hydroxy-tetradec-(8Z)-enoate + H+ + NADH in the mitochondria. MAR01225 (EC 1.1.1.35, 1.1.1.211), encoded by HSD17B10 and HADHA and HADH. PMID 11356170.
- 3-oxo-6(S)-hydroxy-tetradec-(8Z)-enoate + CoA => 4(S)-hydroxy-dodec-(6Z)-enoate + acetyl-CoA in the mitochondria. MAR01226 (EC 2.3.1.16, 1.1.1.211), encoded by HADHA and HADHB and ACAA2. PMID 11356170.
- 3-oxo-10(S)-hydroxy-octadeca-(6E,8E,12Z)-trienoate + CoA => 8(S)-hydroxy-hexadeca-(4E,6E,10Z)-trienoate + acetyl-CoA in the mitochondria. MAR01216 (EC 2.3.1.16, 1.1.1.211), encoded by HADHA and HADHB and ACAA2. PMID 11356170.
- 8(S)-hydroxy-hexadeca-(4E,6E,10Z)-trienoate + O2 => 8(S)-hydroxy-hexadeca-(2E,4E,6E,10Z)-tetraenoate + H2O2 in the mitochondria. MAR01217 (EC 1.3.3.6), encoded by ACOX3 or ACOX1. PMID 11356170.
- 8(S)-hydroxy-hexadeca-(2E,4E,6E,10Z)-tetraenoate + H+ + NADPH => 8(S)-hydroxy-hexadeca-(2E,6E,10Z)-trienoate + NADP+ in the mitochondria. MAR01218 (EC 1.3.1.34), encoded by DECR1 or DECR2. PMID 11356170.
- 3(S),8(S)-dihydroxy-(6E,10Z)-hexadecadienoate <=> 8(S)-hydroxy-hexadeca-(2E,6E,10Z)-trienoate + H2O in the mitochondria. MAR01219 (EC 4.2.1.17), encoded by HADHA and EHHADH and ECHS1. PMID 11356170.
- 3(S),8(S)-dihydroxy-(6E,10Z)-hexadecadienoate + NAD+ <=> 3-oxo-8(S)-hydroxy-hexadeca-(6E,10Z)-dienoate + H+ + NADH in the mitochondria. MAR01220 (EC 1.1.1.35, 1.1.1.211), encoded by HSD17B10 and HADHA and HADH. PMID 11356170.